One subsystem of Gut microbiome atlas model msp_1476, a genome-scale metabolic model of Haemophilus pittmaniae (metagenomic species pangenome msp_1476): 9 reactions.
The model file names no subsystems; reactions are grouped by the subsystem or pathway that their identifiers have in BiGG, VMH, KEGG or MetaCyc, so a group may be only a fragment of its pathway.

- NH3 + Doxifluridine => H2O + H+ + 5'-Deoxy-5-fluorocytidine in the cytosol. 5'-deoxy-5-fluorocytidine aminohydrolase (EC 3.5.4.5), no gene assigned.
- Ribose 1-phosphate + 5-FU <=> Phosphate + H+ + 5-Fluorouridine in the cytosol. 5-fluorouridine:phosphate alpha-D-ribosyltransferase (EC 2.4.2.3), no gene assigned.
- ATP + 5-Fluorouridine <=> ADP + 5-Fluorouridine monophosphate in the cytosol. ATP:5-fluorouridine 5'-phosphotransferase (EC 2.7.1.48), no gene assigned.
- PRPP + 5-FU => PPi + 5-Fluorouridine monophosphate in the cytosol. 5-fluorouridine monophosphate:diphosphate (EC 2.4.2.10), no gene assigned.
- ATP + Floxuridine => ADP + 5-Fluorodeoxyuridine monophosphate in the cytosol. ATP:5-fluorodeoxyuridine 5'-phosphotransferase (EC 2.7.1.21), no gene assigned.
- PRPP + Mercaptopurine <=> PPi + 6-Thioinosine 5'-monophosphate in the cytosol. 6-thioinosine 5'-monophosphate:diphosphate (EC 2.4.2.8), no gene assigned.
- PRPP + 6-Methylmercaptopurine => PPi + 6-Methylthioinosine-5'-monophosphate in the cytosol. 6-methylthiopurine 5'-monophosphate ribonucleotide:diphosphate (EC 2.4.2.8), no gene assigned.
- PRPP + Thioguanine <=> PPi + 6-Thioguanosine monophosphate in the cytosol. 6-thioguanosine monophosphate:diphosphate (EC 2.4.2.8), no gene assigned.
- PPi + AMP + L-Glutamate + H+ + 6-Thioguanosine monophosphate => H2O + ATP + L-Glutamine + 6-Thioxanthine 5'-monophosphate in the cytosol. 6-thioxanthine 5'-monophosphate:L-glutamine amido-ligase (EC 6.3.5.2), no gene assigned.

Subsystem: Drug metabolism - other enzymes